bin20.mdl (vicru93/Community-scale-metabolic-modelling-in-AD): Cysteine and methionine metabolism
Organism: an organism or community that the file does not name
17 reactions and 24 genes.
The model file names no subsystems; reactions are grouped by the subsystem or pathway that their identifiers have in BiGG, VMH, KEGG or MetaCyc, so a group may be only a fragment of its pathway.

1. acetyl-CoA:L-serine O-acetyltransferase (rxn00423_c0), EC 2.3.1.30
   Acetyl-CoA + L-Serine => CoA + O-Acetyl-L-serine  (cytosol)
   Genes: Petrimonas_sp002356435.CDS.350_mRNA and Petrimonas_sp002356435.CDS.350

2. O3-acetyl-L-serine:hydrogen-sulfide 2-amino-2-carboxyethyltransferase (rxn00649_c0), EC 2.5.1.65, 2.5.1.47
   H2S + O-Acetyl-L-serine => Acetate + L-Cysteine  (cytosol)
   Genes: Petrimonas_sp002356435.CDS.351_mRNA and Petrimonas_sp002356435.CDS.351

3. L-Cysteine:2-oxoglutarate aminotransferase (rxn00647_c0), EC 2.6.1.3, 2.6.1.1
   2-Oxoglutarate + L-Cysteine <=> L-Glutamate + Mercaptopyruvate  (cytosol)
   Genes: Petrimonas_sp002356435.CDS.1088 and Petrimonas_sp002356435.CDS.1912 and Petrimonas_sp002356435.CDS.2187_mRNA and Petrimonas_sp002356435.CDS.1912_mRNA and Petrimonas_sp002356435.CDS.2187 and Petrimonas_sp002356435.CDS.1622 and Petrimonas_sp002356435.CDS.1622_mRNA

4. L-Cysteate:2-oxoglutarate aminotransferase (rxn01757_c0), EC 2.6.1.1
   2-Oxoglutarate + L-Cysteate <=> L-Glutamate + 3-Sulfopyruvate  (cytosol)
   Genes: Petrimonas_sp002356435.CDS.1088 and Petrimonas_sp002356435.CDS.1912 and Petrimonas_sp002356435.CDS.2187_mRNA and Petrimonas_sp002356435.CDS.1912_mRNA and Petrimonas_sp002356435.CDS.2187 and Petrimonas_sp002356435.CDS.1622 and Petrimonas_sp002356435.CDS.1622_mRNA

5. O-Succinyl-L-homoserine succinate-lyase (adding cysteine) (rxn15395_c0), EC 4.2.99.9, 2.5.1.48
   L-Cysteine + O-Succinyl-L-homoserine => Succinate + H+ + (2R)-2-azaniumyl-4-{[(2R)-2-azaniumyl-2-carboxylatoethyl]sulfanyl}butanoate  (cytosol)
   Genes: Petrimonas_sp002356435.CDS.220

6. O-acetyl-L-homoserine:hydrogen sulfide S-(3-amino-3-carboxypropyl)transferase (rxn00952_c0), EC 2.5.1.49, 4.2.99.10
   H2S + O-Acetyl-L-homoserine => Acetate + Homocysteine  (cytosol)
   Genes: Petrimonas_sp002356435.CDS.220

7. 5-Methyltetrahydrofolate:L-homocysteine S-methyltransferase (rxn00693_c0), EC 2.1.1.13
   Homocysteine + 5-Methyltetrahydrofolate => L-Methionine + Tetrahydrofolate  (cytosol)

8. ATP:L-methionine S-adenosyltransferase (rxn00126_c0), EC 2.5.1.6
   H2O + ATP + L-Methionine => Phosphate + PPi + S-Adenosyl-L-methionine + H+  (cytosol)
   Genes: Petrimonas_sp002356435.CDS.1308 and Petrimonas_sp002356435.CDS.1308_mRNA

9. S-adenosyl-L-methionine carboxy-lyase [(5-deoxy-5-adenosyl)(3-aminopropyl)methylsulfonium-forming] (rxn00127_c0), EC 4.1.1.50
   S-Adenosyl-L-methionine + H+ => CO2 + S-Adenosylmethioninamine  (cytosol)

10. S-Adenosylmethioninamine:putrescine 3-aminopropyltransferase (rxn01406_c0), EC 2.5.1.16
   S-Adenosylmethioninamine + Putrescine => H+ + 5-Methylthioadenosine + Spermidine  (cytosol)

11. S-adenosyl-L-methionine methylthioadenosine-lyase (1-aminocyclopropane-1-carboxylate-forming) (rxn00128_c0), EC 4.4.1.14
   5-Methylthioadenosine + H+ + 1-Aminocyclopropane-1-carboxylate => S-Adenosyl-L-methionine  (cytosol)

12. L-methionine:oxidized-thioredoxin S-oxidoreductase (rxn06077_c0), EC 1.8.4.13, 1.8.4.14
   H2O + L-Methionine + trdox <=> L-Methionine S-oxide + trdrd  (cytosol)
   Genes: Petrimonas_sp002356435.CDS.2004 and Petrimonas_sp002356435.CDS.2004_mRNA

13. O-acetyl-L-homoserine acetate-lyase (L-homocysteine forming) (rxn06078_c0)
   H2S2O3 + O-Acetyl-L-homoserine + trdrd => Acetate + H+ + Sulfite + Homocysteine + trdox  (cytosol)
   Genes: Petrimonas_sp002356435.CDS.220

14. L-methionine methanethiol-lyase (deaminating;2-oxobutanoate-forming) (rxn00456_c0), EC 4.4.1.11
   H2O + L-Methionine <=> NH3 + 2-Oxobutyrate + MTTL  (cytosol)
   Genes: Petrimonas_sp002356435.CDS.2221 and Petrimonas_sp002356435.CDS.2221_mRNA

15. S-Adenosyl-L-homocysteine hydrolase (rxn00141_c0), EC 3.3.1.1
   H2O + S-Adenosyl-homocysteine => Homocysteine + Adenosine  (cytosol)
   Genes: Petrimonas_sp002356435.CDS.1857 and Petrimonas_sp002356435.CDS.1857_mRNA

16. Succinyl-CoA:L-homoserine O-succinyltransferase (rxn01304_c0), EC 2.3.1.46
   Succinyl-CoA + L-Homoserine => CoA + O-Succinyl-L-homoserine  (cytosol)
   Genes: Petrimonas_sp002356435.CDS.1191_mRNA and Petrimonas_sp002356435.CDS.1191 and Petrimonas_sp002356435.CDS.2268 and Petrimonas_sp002356435.CDS.2268_mRNA

17. O4-succinyl-L-homoserine:hydrogen sulfide S-(3-amino-3-carboxypropyl)transferase (rxn05957_c0), EC 2.5.1.-, 2.5.1.48
   H2S + O-Succinyl-L-homoserine => Succinate + Homocysteine  (cytosol)
   Genes: Petrimonas_sp002356435.CDS.220